Organism: Homo sapiens
Category: Metabolite Pathway / Metabolic

Reactions and transport:
1. NADH + Dihydroxyacetone phosphate + Hydrogen Ion => NAD + Glycerol 3-phosphate; catalyst: Glycerol-3-phosphate dehydrogenase [NAD(+)], cytoplasmic (GPD1)
2. Pentadecanoyl-CoA + Glycerol 3-phosphate => Coenzyme A + LPA(15:0/0:0); catalyst: Glycerol-3-phosphate acyltransferase 1, mitochondrial (GPAM)
3. Tetracosanoyl-CoA + LPA(15:0/0:0) => Coenzyme A + PA(15:0/24:0); catalyst: 1-acyl-sn-glycerol-3-phosphate acyltransferase alpha (AGPAT1)
4. Water + PA(15:0/24:0) => DG(15:0/24:0/0:0) + Phosphate; catalyst: Phosphatidate phosphatase LPIN1 (LPIN1)
5. Nervonoyl-CoA + DG(15:0/24:0/0:0) => Coenzyme A + TG(15:0/24:0/24:1(15Z)); catalyst: Diacylglycerol O-acyltransferase 1 (DGAT1)

Linked pathways:
Glycolysis via Dihydroxyacetone phosphate

Proteins:
Glycerol-3-phosphate acyltransferase 1, mitochondrial (GPAM, Q9HCL2); Glycerol-3-phosphate dehydrogenase [NAD(+)], cytoplasmic (GPD1, P21695); 1-acyl-sn-glycerol-3-phosphate acyltransferase alpha (AGPAT1, Q99943); Diacylglycerol O-acyltransferase 1 (DGAT1, O75907); Phosphatidate phosphatase LPIN1 (LPIN1, Q14693)

Metabolites:
Coenzyme A; DG(15:0/24:0/0:0); Dihydroxyacetone phosphate; Glycerol 3-phosphate; Hydrogen Ion; LPA(15:0/0:0); NAD; NADH; Nervonoyl-CoA; PA(15:0/24:0); Pentadecanoyl-CoA; Phosphate; TG(15:0/24:0/24:1(15Z)); Tetracosanoyl-CoA; Water

Description:
A triglyceride (TG, triacylglycerol, TAG, or triacylglyceride) is an ester derived from glycerol and three fatty acids. Triglycerides are the main constituents of body fat in humans and other animals, as well as vegetable fat. They are also present in the blood to enable the bidirectional transference of adipose fat and blood glucose from the liver, and are a major component of human skin oils. (Wikipedia) De novo biosynthesis of triglycerides is also known as the phosphatidic acid pathway, and it is mainly associated with the liver and adipose tissue. All membrane-localized enzymes are coloured dark green in the image. First, dihydroxyacetone phosphate (or glycerone phosphate) from glycolysis is used by the cytosolic enzyme glycerol-3-phosphate dehydrogenase [NAD(+)] to synthesize sn-glycerol 3-phosphate. Second, the mitochondrial outer membrane enzyme glycerol-3-phosphate acyltransferase esterifies an acyl-group to the sn-1 position of sn-glycerol 3-phosphate to form 1-acyl-sn-glycerol 3-phosphate (lysophosphatidic acid or LPA). The next three steps are localized to the endoplasmic reticulum membrane. The enzyme 1-acyl-sn-glycerol-3-phosphate acyltransferase converts LPA into phosphatidic acid (1,2-diacyl-sn-glycerol 3-phosphate) by esterifying an acyl-group to the sn-2 position of the glycerol backbone. Next, magnesium-dependent phosphatidate phosphatase catalyzes the conversion of phosphatidic acid into diacylglycerol. Last, the enzyme diacylglycerol O-acyltransferase synthesizes triacylglycerol from diacylglycerol and a fatty acyl-CoA.

References:
PMID 18238778, PMID 21873652, PMID 16214399, PMID 8944226, PMID 24549054, PMID 7772607, PMID 14702039, PMID 17974005

Pathway: De Novo Triacylglycerol Biosynthesis TG(15:0/24:0/24:1(15Z)) (SMP0017088, PW017963)